Cardiolipin Biosynthesis CL(i-13:0/18:2(9Z,11Z)/a-21:0/22:0) (SMP0353777)

Organism: Homo sapiens
Category: Metabolite Pathway / Metabolic

Description:
Cardiolipin (CL) is an important component of the inner mitochondrial membrane where it constitutes about 20% of the total lipid composition. It is essential for the optimal function of numerous enzymes that are involved in mitochondrial energy metabolism (Wikipedia). Cardiolipin biosynthesis occurs mainly in the mitochondria, but there also exists an alternative synthesis route for CDP-diacylglycerol that takes place in the endoplasmic reticulum. This second route may supplement this pathway. All membrane-localized enzymes are coloured dark green in the image. First, dihydroxyacetone phosphate (or glycerone phosphate) from glycolysis is used by the cytosolic enzyme glycerol-3-phosphate dehydrogenase [NAD(+)] to synthesize sn-glycerol 3-phosphate. Second, the mitochondrial outer membrane enzyme glycerol-3-phosphate acyltransferase esterifies an acyl-group to the sn-1 position of sn-glycerol 3-phosphate to form 1-acyl-sn-glycerol 3-phosphate (lysophosphatidic acid or LPA). Third, the enzyme 1-acyl-sn-glycerol-3-phosphate acyltransferase converts LPA into phosphatidic acid (PA or 1,2-diacyl-sn-glycerol 3-phosphate) by esterifying an acyl-group to the sn-2 position of the glycerol backbone. PA is then transferred to the inner mitochondrial membrane to continue cardiolipin synthesis. Fourth, magnesium-dependent phosphatidate cytidylyltransferase catalyzes the conversion of PA into CDP-diacylglycerol. Fifth, CDP-diacylglycerol--glycerol-3-phosphate 3-phosphatidyltransferase synthesizes phosphatidylglycerophosphate (PGP). Sixth, phosphatidylglycerophosphatase and protein-tyrosine phosphatase dephosphorylates PGP to form phosphatidylglycerol (PG). Last, cardiolipin synthase catalyzes the synthesis of cardiolipin by transferring a phosphatidyl group from a second CDP-diacylglycerol to PG. It requires a divalent metal cation cofactor.

Proteins:
Glycerol-3-phosphate dehydrogenase [NAD(+)], cytoplasmic (GPD1, P21695); 1-Acyl-sn-glycerol-3-phosphate acyltransferase epsilon (AGPAT5, Q9NUQ2); Phosphatidate cytidylyltransferase 2 (CDS2, O95674); CDP-diacylglycerol--glycerol-3-phosphate 3-phosphatidyltransferase, mitochondrial (PGS1, Q32NB8); Phosphatidylglycerophosphatase and protein-tyrosine phosphatase 1 (PTPMT1, Q8WUK0); Cardiolipin synthase (CRLS1, Q9UJA2); Glycerol-3-phosphate acyltransferase

Genes in the diagram:
GPAM

Metabolites:
(9Z,11Z)-Octadecadienoyl-CoA; CDP-DG(i-13:0/18:2(9Z,11Z)); Coenzyme A; Cytidine monophosphate; Cytidine triphosphate; Dihydroxyacetone phosphate; Glycerol 3-phosphate; Hydrogen Ion; Isotridecanoyl-CoA; LysoPA(i-13:0/0:0); NAD; NADH; PA(i-13:0/18:2(9Z,11Z)); PG(16:0/16:0); PGP(i-13:0/18:2(9Z,11Z)); Phosphate; Pyrophosphate; Water

Reactions among these elements:
1. Dihydroxyacetone phosphate + NADH => Glycerol 3-phosphate + NAD; catalysed by Glycerol-3-phosphate dehydrogenase [NAD(+)], cytoplasmic (GPD1)
2. Isotridecanoyl-CoA + Glycerol 3-phosphate => Coenzyme A + LysoPA(i-13:0/0:0); catalysed by Glycerol-3-phosphate acyltransferase (GPAM)
3. LysoPA(i-13:0/0:0) + (9Z,11Z)-Octadecadienoyl-CoA => PA(i-13:0/18:2(9Z,11Z)) + Coenzyme A; catalysed by 1-Acyl-sn-glycerol-3-phosphate acyltransferase epsilon (AGPAT5)
4. Cytidine triphosphate + PA(i-13:0/18:2(9Z,11Z)) => Pyrophosphate + CDP-DG(i-13:0/18:2(9Z,11Z)); catalysed by Phosphatidate cytidylyltransferase 2 (CDS2)
5. CDP-DG(i-13:0/18:2(9Z,11Z)) + Glycerol 3-phosphate => PGP(i-13:0/18:2(9Z,11Z)) + Cytidine monophosphate; catalysed by CDP-diacylglycerol--glycerol-3-phosphate 3-phosphatidyltransferase, mitochondrial (PGS1)

References:
PMID 16678169, PMID 21173190, PMID 22409430, PMID 18238778, PMID 16460752, PMID 24549054, PMID 7772607, PMID 14702039, PMID 17974005